Cell wall biosynthesis in Limosilactobacillus vaginalis
Subsystem of Limosilactobacillus_vaginalis_MAG_01_testmultiplegenomes (TheMEMOLab/SalmonMicrobialGenomeAtlas_SMGA), a genome-scale metabolic model of Limosilactobacillus vaginalis. It holds 37 reactions and 19 genes.

- N-Acetyl-D-glucosamine(anhydrous)N-Acetylmuramyl-tripeptide + Water => L-alanine-D-glutamate-meso-2,6-diaminoheptanedioate + N-Acetyl-D-glucosamine(anhydrous)N-Acetylmuramic acid in the cytosol. N-Acetyl-D-glucosamine(anhydrous)N-Acetylmuramyl-tripeptide amidase, encoded by Limosilactobacillus_vaginalis_MAG_01__testmultiplegenomes.RAST.CDS.103 or Limosilactobacillus_vaginalis_MAG_01__testmultiplegenomes.RAST.CDS.782.
- 1,6-anhydrous-N-Acetylmuramyl-tripeptide + Water => L-alanine-D-glutamate-meso-2,6-diaminoheptanedioate + 1,6-anhydrous-N-Acetylmuramate in the cytosol. anhydrous-N-Acetylmuramyl-tripeptide amidase, encoded by Limosilactobacillus_vaginalis_MAG_01__testmultiplegenomes.RAST.CDS.782 or Limosilactobacillus_vaginalis_MAG_01__testmultiplegenomes.RAST.CDS.103.
- 1,6-anhydrous-N-Acetylmuramyl-tetrapeptide + Water => L-alanine-D-glutamate-meso-2,6-diaminoheptanedioate-D-alanine + 1,6-anhydrous-N-Acetylmuramate in the cytosol. anhydrous-N-Acetylmuramyl-tetrapeptide amidase, encoded by Limosilactobacillus_vaginalis_MAG_01__testmultiplegenomes.RAST.CDS.782 or Limosilactobacillus_vaginalis_MAG_01__testmultiplegenomes.RAST.CDS.103.
- Acetyl-CoA + D-Glucosamine 1-phosphate => N-Acetyl-D-glucosamine 1-phosphate + Coenzyme A + proton in the cytosol. glucosamine-1-phosphate N-acetyltransferase (EC 2.3.1.157, 2.3.1.4), encoded by Limosilactobacillus_vaginalis_MAG_01__testmultiplegenomes.RAST.CDS.582 and Limosilactobacillus_vaginalis_MAG_01__testmultiplegenomes.RAST.CDS.582.
- Water + two disacharide linked murein units, pentapeptide crosslinked tetrapeptide (A2pm->D-ala) (middle of chain) <=> D-alanine + two disacharide linked murein units, tetrapeptide corsslinked tetrapeptide (A2pm->D-ala) (middle of chain) in the cytosol. murein D,D-carboxypeptidase (murein5px4p) (periplasm), encoded by Limosilactobacillus_vaginalis_MAG_01__testmultiplegenomes.RAST.CDS.73 or Limosilactobacillus_vaginalis_MAG_01__testmultiplegenomes.RAST.CDS.488 or Limosilactobacillus_vaginalis_MAG_01__testmultiplegenomes.RAST.CDS.74 or Limosilactobacillus_vaginalis_MAG_01__testmultiplegenomes.RAST.CDS.553.
- 45 D-alanine + 45 ATP + Prenol-45n teichoic acid => 45 AMP + 45 Water + 45 Diphosphate + Prenol-45n teichoic acid-alanine substituted in the cytosol. D-alanine-polyphosphoribitol ligase, encoded by Limosilactobacillus_vaginalis_MAG_01__testmultiplegenomes.RAST.CDS.46 and Limosilactobacillus_vaginalis_MAG_01__testmultiplegenomes.RAST.CDS.49 and Limosilactobacillus_vaginalis_MAG_01__testmultiplegenomes.RAST.CDS.47.
- Water + two linked disacharide pentapeptide and tetrapeptide murein units (uncrosslinked, middle of chain) <=> D-alanine + two linked disacharide tetrapeptide murein units (uncrosslinked, middle of chain) in the cytosol. murein D,D-carboxypeptidase (murein5p4p) (periplasm), encoded by Limosilactobacillus_vaginalis_MAG_01__testmultiplegenomes.RAST.CDS.553 or Limosilactobacillus_vaginalis_MAG_01__testmultiplegenomes.RAST.CDS.74 or Limosilactobacillus_vaginalis_MAG_01__testmultiplegenomes.RAST.CDS.488 or Limosilactobacillus_vaginalis_MAG_01__testmultiplegenomes.RAST.CDS.73.
- 24 D-alanine + 24 ATP + Myristoyllipoteichoic acid (n=24), linked, unsubstituted => 24 AMP + 24 Water + Myristoyllipoteichoic acid (n=24), linked, D-alanine substituted + 24 Diphosphate in the cytosol. Myristoyl-lipoteichoic acid synthesis n=24 unlinked D-alanine substituted, encoded by Limosilactobacillus_vaginalis_MAG_01__testmultiplegenomes.RAST.CDS.49.
- 24 D-alanine + 24 ATP + Palmitoyllipoteichoic acid (n=24), linked, unsubstituted => 24 AMP + 24 Water + Palmitoyllipoteichoic acid (n=24), linked, D-alanine substituted + 24 Diphosphate in the cytosol. Palmitoyl-lipoteichoic acid synthesis n=24 unlinked D-alanine substituted, encoded by Limosilactobacillus_vaginalis_MAG_01__testmultiplegenomes.RAST.CDS.49.
- 24 D-alanine + 24 ATP + Stearoyllipoteichoic acid (n=24), linked, unsubstituted => 24 AMP + 24 Water + 24 Diphosphate + Stearoyllipoteichoic acid (n=24), linked, D-alanine substituted in the cytosol. Stearoyl-lipoteichoic acid synthesis n=24 unlinked D-alanine substituted, encoded by Limosilactobacillus_vaginalis_MAG_01__testmultiplegenomes.RAST.CDS.49.
- Anteisopentadecanoyllipoteichoic acid (n=24), linked, unsubstituted + 24 D-alanine + 24 ATP => Anteisopentadecanoyllipoteichoic acid (n=24), linked, D-alanine substituted + 24 AMP + 24 Water + 24 Diphosphate in the cytosol. Anteisopentadecanoyl-lipoteichoic acid synthesis n=24 unlinked D-alanine substituted, encoded by Limosilactobacillus_vaginalis_MAG_01__testmultiplegenomes.RAST.CDS.49.
- Anteisoheptadecanoyllipoteichoic acid (n=24), linked, unsubstituted + 24 D-alanine + 24 ATP => Anteisoheptadecanoyllipoteichoic acid (n=24), linked, D-alanine substituted + 24 AMP + 24 Water + 24 Diphosphate in the cytosol. Anteisoheptadecanoyl-lipoteichoic acid synthesis n=24 unlinked D-alanine substituted, encoded by Limosilactobacillus_vaginalis_MAG_01__testmultiplegenomes.RAST.CDS.49.
- 24 D-alanine + 24 ATP + Isotetradecanoyllipoteichoic acid (n=24), linked, unsubstituted => 24 AMP + 24 Water + Isotetradecanoyllipoteichoic acid (n=24), linked, D-alanine substituted + 24 Diphosphate in the cytosol. Isotetradecanoyl-lipoteichoic acid synthesis n=24 unlinked D-alanine substituted, encoded by Limosilactobacillus_vaginalis_MAG_01__testmultiplegenomes.RAST.CDS.49.
- 24 D-alanine + 24 ATP + Isopentadecanoyllipoteichoic acid (n=24), linked, unsubstituted => 24 AMP + 24 Water + Isopentadecanoyllipoteichoic acid (n=24), linked, D-alanine substituted + 24 Diphosphate in the cytosol. Isopentadecanoyl-lipoteichoic acid synthesis n=24 unlinked D-alanine substituted, encoded by Limosilactobacillus_vaginalis_MAG_01__testmultiplegenomes.RAST.CDS.49.
- 24 D-alanine + 24 ATP + Isohexadecanoyllipoteichoic acid (n=24), linked, unsubstituted => 24 AMP + 24 Water + Isohexadecanoyllipoteichoic acid (n=24), linked, D-alanine substituted + 24 Diphosphate in the cytosol. Isohexadecanoyl-lipoteichoic acid synthesis n=24 unlinked D-alanine substituted, encoded by Limosilactobacillus_vaginalis_MAG_01__testmultiplegenomes.RAST.CDS.49.
- 24 D-alanine + 24 ATP + Isoheptadecanoyllipoteichoic acid (n=24), linked, unsubstituted => 24 AMP + 24 Water + Isoheptadecanoyllipoteichoic acid (n=24), linked, D-alanine substituted + 24 Diphosphate in the cytosol. Isoheptadecanoyl-lipoteichoic acid synthesis n=24 unlinked D-alanine substituted, encoded by Limosilactobacillus_vaginalis_MAG_01__testmultiplegenomes.RAST.CDS.49.
- Water + three disacharide linked murein units (tetrapeptide crosslinked tetrapeptide (A2pm->D-ala) & tetrapeptide corsslinked tetrapepti... <Preview truncated at 128 characters> <=> three disacharide linked murein units (tetrapeptide crosslinked tetrapeptide (A2pm->D-ala), one uncrosslinked tetrapaptide) (mid... <Preview truncated at 128 characters> in the cytosol. murein D,D-endopeptidase (murein4px4px4p) (periplasm), encoded by Limosilactobacillus_vaginalis_MAG_01__testmultiplegenomes.RAST.CDS.553 or Limosilactobacillus_vaginalis_MAG_01__testmultiplegenomes.RAST.CDS.74 or Limosilactobacillus_vaginalis_MAG_01__testmultiplegenomes.RAST.CDS.488 or Limosilactobacillus_vaginalis_MAG_01__testmultiplegenomes.RAST.CDS.73.
- D-Glucosamine 1-phosphate <=> D-Glucosamine 6-phosphate in the cytosol. phosphoglucosamine mutase (EC 5.4.2.10), encoded by Limosilactobacillus_vaginalis_MAG_01__testmultiplegenomes.RAST.CDS.804 or Limosilactobacillus_vaginalis_MAG_01__testmultiplegenomes.RAST.CDS.504.
- Prenol-45n teichoic acid + 45 UDPglucose <=> 45 proton + Prenol-45n teichoic acid-glucose substituted + 45 UDP in the cytosol. Polyglycerol-phosphate alpha-glucosyltransferase, encoded by Limosilactobacillus_vaginalis_MAG_01__testmultiplegenomes.RAST.CDS.675 or Limosilactobacillus_vaginalis_MAG_01__testmultiplegenomes.RAST.CDS.694 or Limosilactobacillus_vaginalis_MAG_01__testmultiplegenomes.RAST.CDS.695.
- dTDP-4-dehydro-6-deoxy-alpha-D-glucose(2-) => dTDP-4-dehydro-6-deoxy-L-mannose(2-) in the cytosol. DTDP-4-Dehydrorhamnose 3, 5-Epimerase (EC 5.1.3.13), no gene assigned.
- Myristoyllipoteichoic acid (n=24), linked, unsubstituted + 24 UDPglucose <=> 24 proton + Myristoyllipoteichoic acid (n=24), linked, glucose substituted + 24 UDP in the cytosol. Myristoyl-lipoteichoic acid synthesis n=24 linked glucose substituted, encoded by Limosilactobacillus_vaginalis_MAG_01__testmultiplegenomes.RAST.CDS.675 or Limosilactobacillus_vaginalis_MAG_01__testmultiplegenomes.RAST.CDS.694 or Limosilactobacillus_vaginalis_MAG_01__testmultiplegenomes.RAST.CDS.695.
- Palmitoyllipoteichoic acid (n=24), linked, unsubstituted + 24 UDPglucose <=> 24 proton + Palmitoyllipoteichoic acid (n=24), linked, glucose substituted + 24 UDP in the cytosol. Palmitoyl-lipoteichoic acid synthesis n=24 linked glucose substituted, encoded by Limosilactobacillus_vaginalis_MAG_01__testmultiplegenomes.RAST.CDS.695 or Limosilactobacillus_vaginalis_MAG_01__testmultiplegenomes.RAST.CDS.694 or Limosilactobacillus_vaginalis_MAG_01__testmultiplegenomes.RAST.CDS.675.
- Stearoyllipoteichoic acid (n=24), linked, unsubstituted + 24 UDPglucose <=> 24 proton + Stearoyllipoteichoic acid (n=24), linked, glucose substituted + 24 UDP in the cytosol. Stearoyl-lipoteichoic acsd synthesis n=24 linked glucose substituted, encoded by Limosilactobacillus_vaginalis_MAG_01__testmultiplegenomes.RAST.CDS.694 or Limosilactobacillus_vaginalis_MAG_01__testmultiplegenomes.RAST.CDS.695 or Limosilactobacillus_vaginalis_MAG_01__testmultiplegenomes.RAST.CDS.675.
- Isotetradecanoyllipoteichoic acid (n=24), linked, unsubstituted + 24 UDPglucose <=> 24 proton + Isotetradecanoyllipoteichoic acid (n=24), linked, glucose substituted + 24 UDP in the cytosol. Isotetradecanoyl-lipoteichoic acid synthesis n=24 linked glucose substituted, encoded by Limosilactobacillus_vaginalis_MAG_01__testmultiplegenomes.RAST.CDS.695 or Limosilactobacillus_vaginalis_MAG_01__testmultiplegenomes.RAST.CDS.694 or Limosilactobacillus_vaginalis_MAG_01__testmultiplegenomes.RAST.CDS.675.
- Isohexadecanoyllipoteichoic acid (n=24), linked, unsubstituted + 24 UDPglucose <=> 24 proton + Isohexadecanoyllipoteichoic acid (n=24), linked, glucose substituted + 24 UDP in the cytosol. Isohexadecanoyl-lipoteichoic acid synthesis n=24 linked glucose substituted, encoded by Limosilactobacillus_vaginalis_MAG_01__testmultiplegenomes.RAST.CDS.675 or Limosilactobacillus_vaginalis_MAG_01__testmultiplegenomes.RAST.CDS.695 or Limosilactobacillus_vaginalis_MAG_01__testmultiplegenomes.RAST.CDS.694.
- D-Alanyl-D-alanine + ATP + UDP-N-acetylmuramoyl-L-alanyl-gamma-D-glutamyl-L-lysine <=> ADP + proton + hydrogenphosphate + UDP-N-acetylmuramoyl-L-alanyl-gamma-D-glutamyl-L-lysyl-D-alanyl-D-alanine in the cytosol. UDP-N-acetylmuramoyl-L-alanyl-D-glutamyl-L-lysine:alanyl-D-alanine, encoded by Limosilactobacillus_vaginalis_MAG_01__testmultiplegenomes.RAST.CDS.51.
- proton + Nicotinamide adenine dinucleotide phosphate - reduced + UDP-N-acetyl-3-O-(1-carboxyvinyl)-D-glucosamine => Nicotinamide adenine dinucleotide phosphate + UDP-N-acetylmuramate in the cytosol. UDP-N-acetylenolpyruvoylglucosamine reductase (EC 1.3.1.98), encoded by Limosilactobacillus_vaginalis_MAG_01__testmultiplegenomes.RAST.CDS.500.
- L-alanine + ATP + UDP-N-acetylmuramate => ADP + proton + hydrogenphosphate + UDP-N-acetylmuramoyl-L-alanine in the cytosol. UDP-N-acetylmuramoyl-L-alanine synthetase (EC 6.3.2.8), encoded by Limosilactobacillus_vaginalis_MAG_01__testmultiplegenomes.RAST.CDS.427.
- ATP + D-Glutamate + UDP-N-acetylmuramoyl-L-alanine => ADP + proton + hydrogenphosphate + UDP-N-acetylmuramoyl-L-alanyl-D-glutamate in the cytosol. UDP-N-acetylmuramoyl-L-alanyl-D-glutamate synthetase (EC 6.3.2.9), no gene assigned.
- meso-2,6-Diaminoheptanedioate + ATP + UDP-N-acetylmuramoyl-L-alanyl-D-glutamate => ADP + proton + hydrogenphosphate + UDP-N-acetylmuramoyl-L-alanyl-D-gamma-glutamyl-meso-2,6-diaminopimelate in the cytosol. UDP-N-acetylmuramoyl-L-alanyl-D-glutamyl-meso-2,6-diaminopimelate synthetase (EC 6.3.2.13), no gene assigned.
- D-Alanyl-D-alanine + ATP + UDP-N-acetylmuramoyl-L-alanyl-D-gamma-glutamyl-meso-2,6-diaminopimelate => ADP + proton + hydrogenphosphate + UDP-N-acetylmuramoyl-L-alanyl-D-glutamyl-meso-2,6-diaminopimeloyl-D-alanyl-D-alanine in the cytosol. UDP-N-acetylmuramoyl-L-alanyl-D-glutamyl-meso-2,6-diaminopimeloyl-D-alanyl-D-alanine synthetase (EC 6.3.2.10), encoded by Limosilactobacillus_vaginalis_MAG_01__testmultiplegenomes.RAST.CDS.51.
- Undecaprenyl phosphate + UDP-N-acetylmuramoyl-L-alanyl-D-glutamyl-meso-2,6-diaminopimeloyl-D-alanyl-D-alanine => Undecaprenyl-diphospho-N-acetylmuramoyl-L-alanyl-D-glutamyl-meso-2,6-diaminopimeloyl-D-alanyl-D-alanine + UMP in the cytosol. phospho-N-acetylmuramoyl-pentapeptide-transferase (meso-2,6-diaminopimelate) (EC 2.7.8.13), no gene assigned.
- UDP-N-acetyl-alpha-D-glucosamine(2-) + Undecaprenyl-diphospho-N-acetylmuramoyl-L-alanyl-D-glutamyl-meso-2,6-diaminopimeloyl-D-alanyl-D-alanine => proton + Undecaprenyl-diphospho-N-acetylmuramoyl-(N-acetylglucosamine)-L-ala-D-glu-meso-2,6-diaminopimeloyl-D-ala-D-ala + UDP in the cytosol. UDP-N-acetylglucosamine-N-acetylmuramyl-(pentapeptide)pyrophosphoryl-undecaprenol N-acetylglucosamine transferase (EC 2.4.1.227), no gene assigned.
- Peptidoglycan polymer (n-1 subunits) + proton + Undecaprenyl-diphospho-N-acetylmuramoyl-(N-acetylglucosamine)-L-ala-D-glu-meso-2,6-diaminopimeloyl-D-ala-D-ala => Peptidoglycan polymer (n subunits) + Carbon dioxide + Undecaprenyl diphosphate in the cytosol. Peptidoglycan subunit synthesis, encoded by Limosilactobacillus_vaginalis_MAG_01__testmultiplegenomes.RAST.CDS.443.
- Water + Undecaprenyl diphosphate => proton + hydrogenphosphate + Undecaprenyl phosphate in the cytosol. undecaprenyl-diphosphatase, no gene assigned.
- Farnesyl diphosphate + 8 Isopentenyl diphosphate => 8 Diphosphate + Undecaprenyl diphosphate in the cytosol. Undecaprenyl diphosphate synthase (EC 2.5.1, 2.5.1.31, 2.5.1.), no gene assigned.
- 2-Octaprenyl-6-methoxy-1,4-benzoquinone + S-Adenosyl-L-methionine => 2-Octaprenyl-3-methyl-6-methoxy-1,4-benzoquinone + S-Adenosyl-L-homocysteine + proton in the cytosol. URFGTT (EC 2.1.1.163, 2.1.1.201), no gene assigned.